One subsystem of R_hominis (behzadk/ParaGEM), a genome-scale metabolic model of an organism or community that the file does not name: 9 reactions and 11 genes.
The model file names no subsystems; reactions are grouped by the subsystem or pathway that their identifiers have in BiGG, VMH, KEGG or MetaCyc, so a group may be only a fragment of its pathway.

- 1-(5-Phosphoribosyl)-5-[(5-phosphoribosylamino)methylideneamino]imidazole-4-carboxamide <=> 5-[(5-phospho-1-deoxyribulos-1-ylamino)methylideneamino]-1-(5-phosphoribosyl)imidazole-4-carboxamide in the cytosol. 1-(5-phosphoribosyl)-5-[(5-phosphoribosylamino)methylideneamino)imidazole-4-carboxamide isomerase (EC 5.3.1.16), encoded by AEN96175_1.
- L-Glutamine + 5-[(5-phospho-1-deoxyribulos-1-ylamino)methylideneamino]-1-(5-phosphoribosyl)imidazole-4-carboxamide => 5-Amino-1-(5-Phospho-D-ribosyl)imidazole-4-carboxamide + D-erythro-1-(Imidazol-4-yl)glycerol 3-phosphate + L-Glutamate + H+ in the cytosol. Imidazole-glycerol-3-phosphate synthase (EC 4.1.3.-), encoded by AEN97360_1 or AEN97361_1 or (AEN95268_1 and AEN97360_1) or (AEN97360_1 and AEN97361_1).
- D-erythro-1-(Imidazol-4-yl)glycerol 3-phosphate => H2O + 3-(Imidazol-4-yl)-2-oxopropyl phosphate in the cytosol. Imidazoleglycerol-phosphate dehydratase (EC 4.2.1.19), encoded by AEN96601_1.
- L-Glutamate + 3-(Imidazol-4-yl)-2-oxopropyl phosphate => 2-Oxoglutarate + L-Histidinol phosphate in the cytosol. Histidinol-phosphate transaminase (EC 2.6.1.9), encoded by AEN97294_1.
- H2O + L-Histidinol phosphate => L-Histidinol + Phosphate in the cytosol. Histidinol-phosphatase (EC 3.1.3.15), encoded by AEN96150_1.
- H2O + L-Histidinol + 2 NAD+ => 3 H+ + L-Histidine + 2 NADH in the cytosol. Histidinol dehydrogenase (EC 1.1.1.23), encoded by AEN96600_1.
- ATP + Alpha-D-Ribose 5-phosphate <=> AMP + H+ + 5-Phospho-alpha-D-ribose 1-diphosphate in the cytosol. Phosphoribosylpyrophosphate synthetase (EC 2.7.6.1), encoded by AEN97745_1.
- ATP + 5-Phospho-alpha-D-ribose 1-diphosphate => Diphosphate + 1-(5-Phosphoribosyl)-ATP in the cytosol. ATP phosphoribosyltransferase (EC 2.4.2.17), encoded by AEN96599_1.
- H2O + 1-(5-Phosphoribosyl)-ATP => H+ + Diphosphate + 1-(5-Phosphoribosyl)-AMP in the cytosol. Phosphoribosyl-ATP pyrophosphatase (EC 3.6.1.31), encoded by AEN96602_1.

Genes: AEN96599_1, AEN96600_1, AEN96150_1, AEN97294_1, AEN97360_1, AEN97361_1, AEN95268_1, AEN96601_1, AEN96602_1, AEN96175_1, AEN97745_1

Subsystem: Histidine metabolism